Genome-scale model of Yarrowia lipolytica W29 (yhong075-sketch/iyali26_gem): Transport, ER membrane to lipid particle
Organism: Yarrowia lipolytica
24 reactions.

1. laurate transport, ER membrane-lipid particle (R1672)
   laurate [endosomal membrane] ⇌ laurate [lipid particle]

2. myristate transport, ER membrane-lipid particle (R1673)
   myristate [endosomal membrane] ⇌ myristate [lipid particle]

3. lignoceric acid transport, ER membrane-lipid particle (R1674)
   lignoceric acid [endosomal membrane] ⇌ lignoceric acid [lipid particle]

4. cerotic acid transport, ER membrane-lipid particle (R1675)
   cerotic acid [endosomal membrane] ⇌ cerotic acid [lipid particle]

5. episterol transport, ER membrane-lipid particle (R1676)
   episterol [endosomal membrane] ⇌ episterol [lipid particle]

6. fecosterol transport, ER membrane-lipid particle (R1677)
   fecosterol [endosomal membrane] ⇌ fecosterol [lipid particle]

7. lanosterol transport, ER membrane-lipid particle (R1678)
   lanosterol [endosomal membrane] ⇌ lanosterol [lipid particle]

8. zymosterol transport, ER membrane-lipid particle (R1679)
   zymosterol [endosomal membrane] ⇌ zymosterol [lipid particle]

9. ergosteryl palmitoleate transport, ER membrane-lipid particle (R1680)
   ergosteryl palmitoleate [endosomal membrane] ⇌ ergosteryl palmitoleate [lipid particle]

10. ergosteryl oleate transport, ER membrane-lipid particle (R1681)
   ergosteryl oleate [endosomal membrane] ⇌ ergosteryl oleate [lipid particle]

11. episteryl palmitoleate transport, ER membrane-lipid particle (R1682)
   episteryl palmitoleate [endosomal membrane] ⇌ episteryl palmitoleate [lipid particle]

12. episteryl oleate transport, ER membrane-lipid particle (R1683)
   episteryl oleate [endosomal membrane] ⇌ episteryl oleate [lipid particle]

13. fecosteryl palmitoleate transport, ER membrane-lipid particle (R1684)
   fecosteryl palmitoleate [endosomal membrane] ⇌ fecosteryl palmitoleate [lipid particle]

14. fecosteryl oleate transport, ER membrane-lipid particle (R1685)
   fecosteryl oleate [endosomal membrane] ⇌ fecosteryl oleate [lipid particle]

15. lanosteryl palmitoleate transport, ER membrane-lipid particle (R1686)
   lanosteryl palmitoleate [endosomal membrane] ⇌ lanosteryl palmitoleate [lipid particle]

16. lanosteryl oleate transport, ER membrane-lipid particle (R1687)
   lanosteryl oleate [endosomal membrane] ⇌ lanosteryl oleate [lipid particle]

17. zymosteryl palmitoleate transport, ER membrane-lipid particle (R1688)
   zymosteryl palmitoleate [endosomal membrane] ⇌ zymosteryl palmitoleate [lipid particle]

18. zymosteryl oleate transport, ER membrane-lipid particle (R1689)
   zymosteryl oleate [endosomal membrane] ⇌ zymosteryl oleate [lipid particle]

19. TAG transport, ER membrane-lipid particle (R1785)
   triglyceride [endosomal membrane] ⇌ triglyceride [lipid particle]

20. phosphatidylcholine transport, ER membrane-lipid particle (R1786)
   phosphatidylcholine [endosomal membrane] ⇌ phosphatidylcholine [lipid particle]

21. phosphatidylethanolamine transport, ER membrane-lipid particle (R1787)
   phosphatidylethanolamine [endosomal membrane] ⇌ phosphatidylethanolamine [lipid particle]

22. 1-acylglycerophosphocholine transport, ER membrane-lipid particle (R1788)
   1-acylglycerophosphocholine [endosomal membrane] ⇌ 1-acylglycerophosphocholine [lipid particle]

23. 1-acylglycerophosphoethanolamine transport, ER membrane-lipid particle (R1789)
   1-acylglycerophosphoethanolamine [endosomal membrane] ⇌ 1-acylglycerophosphoethanolamine [lipid particle]

24. phosphatidate transport, lipid particle-ER membrane (R1790)
   phosphatidate [lipid particle] ⇌ phosphatidate [endosomal membrane]